Cardiolipin Biosynthesis CL(14:0/a-17:0/20:0/i-20:0) (PW204461)

Organism: Homo sapiens
Category: Metabolic

Summary
Cardiolipin (CL) is an important component of the inner mitochondrial membrane where it constitutes about 20% of the total lipid composition. It is essential for the optimal function of numerous enzymes that are involved in mitochondrial energy metabolism (Wikipedia). Cardiolipin biosynthesis occurs mainly in the mitochondria, but there also exists an alternative synthesis route for CDP-diacylglycerol that takes place in the endoplasmic reticulum. This second route may supplement this pathway. All membrane-localized enzymes are coloured dark green in the image. First, dihydroxyacetone phosphate (or glycerone phosphate) from glycolysis is used by the cytosolic enzyme glycerol-3-phosphate dehydrogenase [NAD(+)] to synthesize sn-glycerol 3-phosphate. Second, the mitochondrial outer membrane enzyme glycerol-3-phosphate acyltransferase esterifies an acyl-group to the sn-1 position of sn-glycerol 3-phosphate to form 1-acyl-sn-glycerol 3-phosphate (lysophosphatidic acid or LPA). Third, the enzyme 1-acyl-sn-glycerol-3-phosphate acyltransferase converts LPA into phosphatidic acid (PA or 1,2-diacyl-sn-glycerol 3-phosphate) by esterifying an acyl-group to the sn-2 position of the glycerol backbone. PA is then transferred to the inner mitochondrial membrane to continue cardiolipin synthesis. Fourth, magnesium-dependent phosphatidate cytidylyltransferase catalyzes the conversion of PA into CDP-diacylglycerol. Fifth, CDP-diacylglycerol--glycerol-3-phosphate 3-phosphatidyltransferase synthesizes phosphatidylglycerophosphate (PGP). Sixth, phosphatidylglycerophosphatase and protein-tyrosine phosphatase dephosphorylates PGP to form phosphatidylglycerol (PG). Last, cardiolipin synthase catalyzes the synthesis of cardiolipin by transferring a phosphatidyl group from a second CDP-diacylglycerol to PG. It requires a divalent metal cation cofactor.

References
PMID 16678169, PMID 21173190, PMID 22409430, PMID 16460752